Arginine and proline metabolism in Capnocytophaga canimorsus
Subsystem of 28188.12 (emmamglass/ProbioticsAndWomensHealth), a genome-scale metabolic model of Capnocytophaga canimorsus. It holds 11 reactions and 13 genes.
The model file names no subsystems; reactions are grouped by the subsystem or pathway that their identifiers have in BiGG, VMH, KEGG or MetaCyc, so a group may be only a fragment of its pathway.
Identifiers like pgt:PGTDC60_0506 are KEGG genes, often of other species, which seem to stand in for this genome's matching genes.

reaction | equation | compartment | EC | gene rule | PMID
ARGININE-DEIMINASE-RXN | L-Arginine + H2O -> Citrulline + NH3 | cytosol | 3.5.3.6 | pgt:PGTDC60_0506 | -
L-erythro-4-Hydroxyglutamate:NAD+ oxidoreductase | 4-Hydroxy-L-glutamate + NADH + 2 H+ <-> L-4-Hydroxyglutamatesemialdehyde + H2O + NAD | cytosol | 1.5.1.12, 1.5.99.8 | lbo:LBWT_7910 or ccyn:CGC48_08160 | -
2-N-acetyl-L-ornithine:2-oxoglutarate 5-aminotransferase | N-Acetylornithine + 2-Oxoglutarate <-> 2-Acetamido-5-oxopentanoate + L-Glutamate | cytosol | 2.6.1.11 | ccm:Ccan_11390 | -
L-Glutamate 5-semialdehyde:NAD+ oxidoreductase | L-Glutamate5-semialdehyde + H2O + NAD <-> NADH + L-Glutamate + 2 H+ | cytosol | 1.2.1.88, 1.5.1.12 | lbo:LBWT_7910 or ccyn:CGC48_08160 | -
L-erythro-4-Hydroxyglutamate:2-oxoglutarate aminotransferase | (2S,4R)-2-amino-4-hydroxypentanedioate + 2-Oxoglutarate <-> (2R)-2-hydroxy-4-oxopentanedioate + L-Glutamate | cytosol | 2.6.1.1, 2.6.1.23 | pmut:DPM13_18890 or ccm:Ccan_18440 or ccm:Ccan_13360 | -
L-Ornithine:2-oxo-acid aminotransferase | Ornithine + 2-Oxoglutarate <-> L-Glutamate + L-Glutamate5-semialdehyde | cytosol | 2.6.1.13 | ccm:Ccan_19440 | -
ARGDC | L-Arginine + H+ <-> Agmatine + CO2 | cytosol | 4.1.1.19 | ccm:Ccan_15000 | -
Agmatinase | H2O + Agmatine -> Urea + Putrescine | cytosol | 3.5.3.11 | clk:CGC53_11035 | -
Acetyl-Coa:Putrescine N-Acetyltransferase | Putrescine + Acetyl-CoA -> N-Acetylputrescine + CoA + H+ | cytosol | 2.3.1.57 | ccm:Ccan_11740 | -
4-Guanidinobutanamide amidohydrolase | 4-Guanidinobutanamide + H2O -> 4-Guanidinobutanoate + NH3 | cytosol | 3.5.1.4 | lagg:B0E33_10030 | -
Proline Racemase | L-Proline -> D-Proline | cytosol | 5.1.1.4 | hdi:HDIA_0807 | -